purine deoxyribonucleosides degradation I in an organism or community that the file does not name
Subsystem of GCA_000742135.1 (dienerlab/2026_strain_course), a genome-scale metabolic model of an organism or community that the file does not name. It holds 13 reactions and 4 genes.

reaction | equation | compartment | EC | gene rule | PMID
rxn01137_c0: Adenosine aminohydrolase | H2O + H+ + Adenosine => NH3 + Inosine | cytosol | 3.5.4.4 | KN046818_1_2383 or KN046818_1_3645 | -
rxn01358_c0: inosine:phosphate alpha-D-ribosyltransferase | Phosphate + Inosine <=> Ribose 1-phosphate + HYXN | cytosol | 2.4.2.1 | KN046818_1_3645 or KN046818_1_441 | -
rxn01985_c0: Deoxyinosine:orthophosphate ribosyltransferase | Phosphate + Deoxyinosine <=> HYXN + deoxyribose-1-phosphate | cytosol | 2.4.2.2, 2.4.2.4 | KN046818_1_3645 or KN046818_1_439 or KN046818_1_441 | -
rxn01446_c0: Deoxyguanosine:orthophosphate ribosyltransferase | Phosphate + Deoxyguanosine <=> Guanine + deoxyribose-1-phosphate | cytosol | 2.4.2.2, 2.4.2.4 | KN046818_1_3645 or KN046818_1_439 or KN046818_1_441 | -
rxn01548_c0: guanosine:phosphate alpha-D-ribosyltransferase | Phosphate + Guanosine <=> Ribose 1-phosphate + Guanine | cytosol | 2.4.2.1 | KN046818_1_3645 or KN046818_1_441 | -
rxn01138_c0: Adenosine:phosphate alpha-D-ribosyltransferase | Phosphate + Adenosine <=> Adenine + Ribose 1-phosphate | cytosol | 2.4.2.1 | KN046818_1_3645 or KN046818_1_441 | -
rxn01859_c0: Deoxyadenosine:orthophosphate ribosyltransferase | Phosphate + Deoxyadenosine <=> Adenine + deoxyribose-1-phosphate | cytosol | 2.4.2.1 | KN046818_1_3645 or KN046818_1_441 | -
rxn01799_c0: deoxyuridine:orthophosphate 2-deoxy-D-ribosyltransferase | Phosphate + Deoxyuridine <=> Uracil + deoxyribose-1-phosphate | cytosol | 2.4.2.2, 2.4.2.4 | KN046818_1_3645 or KN046818_1_439 or KN046818_1_441 | -
rxn01684_c0: purine-nucleoside:phosphate ribosyltransferase | Phosphate + Nebularine <=> Ribose 1-phosphate + Purine | cytosol | 2.4.2.1 | KN046818_1_3645 or KN046818_1_441 | -
rxn01646_c0: N-Ribosylnicotinamide:orthophosphate ribosyltransferase | Phosphate + N-Ribosylnicotinamide => H+ + Ribose 1-phosphate + Nicotinamide | cytosol | 2.4.2.1 | KN046818_1_3645 or KN046818_1_441 | -
rxn01647_c0: Nicotinate D-ribonucleoside:orthophosphate ribosyltransferase | Phosphate + Nicotinate D-ribonucleoside => H+ + Ribose 1-phosphate + Niacin | cytosol | 2.4.2.1 | KN046818_1_3645 or KN046818_1_441 | -
rxn01649_c0: Xanthosine:orthophosphate ribosyltransferase | Phosphate + Xanthosine => Ribose 1-phosphate + XAN | cytosol | 2.4.2.1 | KN046818_1_3645 or KN046818_1_441 | -
rxn01858_c0: Deoxyadenosine aminohydrolase | H2O + H+ + Deoxyadenosine => NH3 + Deoxyinosine | cytosol | 3.5.4.4 | KN046818_1_2383 or KN046818_1_3645 | -